Brevibacterium_linens_Metacyc (JunGeng/Microbiota-D3): adenosine nucleotides degradation I
Organism: Brevibacterium linens
4 reactions and 4 genes.

- IMP + NAD+ + H2O <-> NADH + H+ + XMP in the system. IMP dehydrogenase;inosine-5'-monophosphate dehydrogenase;inosine 5'-monophosphate dehydrogenase (EC 1.1.1.205), encoded by WP_062861544.1 or WP_062862178.1.
- H2O + xanthosine -> D-Ribose + xanthine in the system. xanthosine nucleosidase (EC 3.2.2.1), encoded by WP_062861458.1.
- IMP + H2O -> inosine + phosphate in the system. inosine-5'-phosphate nucleotidase;inosine-5'-phosphate phosphohydrolase;IMP 5'-nucleotidase;IMP phosphatase;inosine 5'-phosphate 5' nucleotidase (EC 3.1.3.99, 3.1.3.5), encoded by WP_156483750.1.
- inosine + H2O -> D-Ribose + hypoxanthine in the system. inosine nucleosidase (EC 3.2.2.2), encoded by WP_062861458.1.